A KEGG organism pathway
Organism: Actinobacillus pleuropneumoniae AP76 (serotype 7) (Prokaryotes > Bacteria > other Gammaproteobacteria > Actinobacillus)
Projected from a reference pathway through KEGG orthologs, so not all of it need apply to this organism.

Reaction sequence 1 (genes listed for only part of it)
1. D-Fructose 6-phosphate <=> D-Mannose 6-phosphate. D-Mannose 6-phosphate <=> D-Fructose 6-phosphate (R00772, EC 5.3.1.8). Catalysed by mannose-6-phosphate isomerase: manA (APP7_1446).
2. D-Mannose 6-phosphate <=> D-Mannose 1-phosphate (R01818, EC 5.4.2.8). Catalysed by phosphomannomutase: pgm (APP7_0636), manB (APP7_0692).
3. D-Mannose 1-phosphate => GDP-mannose. Reaction R00885. No gene is listed for this step.

Further reactions
D-Fructose => D-Fructose 6-phosphate. ATP + D-Fructose <=> ADP + D-Fructose 6-phosphate (R00760, EC 2.7.1.4). Catalysed by fructokinase: scrK (APP7_2121).
D-Fructose 6-phosphate => D-Fructose 1,6-bisphosphate. ATP + D-Fructose 6-phosphate <=> ADP + D-Fructose 1,6-bisphosphate (R00756, EC 2.7.1.11). Catalysed by 6-phosphofructokinase 1: pfkA (APP7_1182).
D-Fructose 1,6-bisphosphate => D-Fructose 6-phosphate. D-Fructose 1,6-bisphosphate + H2O <=> D-Fructose 6-phosphate + Orthophosphate (R00762, EC 3.1.3.11). Catalysed by fructose-1,6-bisphosphatase II: glpX (APP7_0670); fructose-1,6-bisphosphatase I: fbp (APP7_1455).
D-Fructose 1,6-bisphosphate <=> D-Glyceraldehyde 3-phosphate. D-Fructose 1,6-bisphosphate <=> Glycerone phosphate + D-Glyceraldehyde 3-phosphate (R01068, EC 4.1.2.13). Catalysed by fructose-bisphosphate aldolase, class II: fba (APP7_1299).
D-Glyceraldehyde 3-phosphate <=> Glycerone phosphate (R01015, EC 5.3.1.1). Catalysed by triosephosphate isomerase (TIM): tpiA (APP7_2014).
D-Fructose 1-phosphate <=> Glycerone phosphate + D-Glyceraldehyde (R02568, EC 4.1.2.13). Catalysed by fructose-bisphosphate aldolase, class II: fba.
D-Fructose 1-phosphate => D-Fructose 1,6-bisphosphate. ATP + D-Fructose 1-phosphate <=> ADP + D-Fructose 1,6-bisphosphate (R13203, EC 2.7.1.56). Catalysed by 1-phosphofructokinase: fruK (APP7_0349).
D-Fructose => D-Fructose 1-phosphate. Protein N(pi)-phospho-L-histidine + D-Fructose <=> Protein histidine + D-Fructose 1-phosphate (R03232, EC 2.7.1.202). Catalysed by fructose PTS system EIIBC or EIIC component: fruA (APP7_0348).
D-Mannose => D-Mannose 6-phosphate. Protein N(pi)-phospho-L-histidine + D-Mannose <=> Protein histidine + D-Mannose 6-phosphate (R02630, EC 2.7.1.191). Catalysed by mannose PTS system EIIAB component: APP7_1442, APP7_1724; mannose PTS system EIIC component: ptnC (APP7_1443), APP7_1723; mannose PTS system EIID component: ptnD (APP7_1444), APP7_1722.
alpha-D-Glucose <=> D-Fructose (R00878, EC 5.3.1.5). Catalysed by xylose isomerase: xylA (APP7_1997).
L-Fucose <=> L-Fuculose (R03163, EC 5.3.1.25, 5.3.1.3). Catalysed by L-fucose/D-arabinose isomerase: fucI (APP7_1745).
L-Fuculose => L-Fuculose 1-phosphate. ATP + L-Fuculose <=> ADP + L-Fuculose 1-phosphate (R03241, EC 2.7.1.51). Catalysed by L-fuculokinase: fucK (APP7_1746).
L-Fuculose 1-phosphate => (S)-Lactaldehyde + Glycerone phosphate. L-Fuculose 1-phosphate <=> Glycerone phosphate + (S)-Lactaldehyde (R02262, EC 4.1.2.17). Catalysed by L-fuculose-phosphate aldolase: fucA (APP7_1748).
alpha-L-Fucopyranose <=> beta-L-Fucopyranose (R10764, EC 5.1.3.29). Catalysed by L-fucose mutarotase: fucU (APP7_1747).
D-Mannitol 1-phosphate <=> D-Fructose 6-phosphate. D-Mannitol 1-phosphate + NAD+ <=> D-Fructose 6-phosphate + NADH + H+ (R00758, EC 1.1.1.17). Catalysed by mannitol-1-phosphate 5-dehydrogenase: mtlD (APP7_1691).
D-Mannitol 1-phosphate <=> Mannitol. D-Mannitol 1-phosphate + H2O <=> Mannitol + Orthophosphate (R02167, EC 3.1.3.22). Catalysed by mannitol-1-/sugar-/sorbitol-6-/2-deoxyglucose-6-phosphatase: APP7_1264.
Mannitol => D-Mannitol 1-phosphate. Protein N(pi)-phospho-L-histidine + Mannitol <=> Protein histidine + D-Mannitol 1-phosphate (R02704, EC 2.7.1.197). Catalysed by mannitol PTS system EIICBA or EIICB component: mtlA (APP7_1692).

Name of this pathway: Fructose and mannose metabolism - Actinobacillus pleuropneumoniae AP76 (serotype 7)
KEGG pathway apa00051
Class: Metabolism > Carbohydrate metabolism
